Pentose and glucuronate interconversions in Streptococcus agalactiae FSL S3 005
Subsystem of AGORA2 Streptococcus agalactiae FSL S3 005, a genome-scale metabolic model of Streptococcus agalactiae FSL S3 005, version 2.01. It holds 20 reactions and 25 genes.

reaction | equation | compartment | EC | gene rule | PMID
D-Arabinonate hydro-lyase | D-Arabinonate ⇌ 2-Dehydro-3-deoxy-D-xylonate + H2O | cytosol | - | WP_001270884.1 | -
L-arabinitol:NADP oxidoreductase | L-arabinitol + NADP+ ⇌ L-arabinose + H+ + NADPH | cytosol | 1.1.1.21 | SAG0046_RS119115 | -
L-arabinose isomerase | L-arabinose ⇌ L-Ribulose | cytosol | 5.3.1.4 | SAG0046_RS114400 or SAG0046_RS120515 or WP_001294263.1 | -
2-deoxy-D-gluconate 3-dehydrogenase | 2-Deoxy-D-gluconate + NAD+ ⇌ 3-Dehydro-2-deoxy-D-gluconate + H+ + NADH | cytosol | - | SAG0046_RS111460 | -
GDP-L-galactose phosphorylase | phosphate + GDP-L-galactose ⇌ D-galactopyranose 1-phosphate + GDP + H+ | cytosol | - | WP_001238956.1 | -
D-Gluconate:NAD+ 5-oxidoreductase | D-gluconate + NAD+ ⇌ 5-Dehydro-D-gluconate + H+ + NADH | cytosol | - | dhuD | -
D-Galactono-1,4-lactone hydroxyacylhydrolase | gamma-D-Galactonolactone + H2O ⇌ D-Galactonate + H+ | cytosol | - | WP_000240199.1 | -
ATP:D-galacturonate 1-phosphotransferase | ATP + D-Galacturonate ⇌ ADP + D-Galacturonate 1-phosphate | cytosol | - | udk | -
glucuronate isomerase (D-glucuronate) | D-glucuronate ⇌ D-Fructuronate | cytosol | 5.3.1.12 | SAG0046_RS116630 or WP_000885297.1 | -
Mannonate oxidoreductase | D-Mannonate + NAD+ ⇌ D-Fructuronate + H+ + NADH | cytosol | 1.1.1.57 | SAG0046_RS116640 | -
glucuronate isomerase (D-galacturonate) | D-Galacturonate ⇌ D-Tagaturonate | cytosol | 5.3.1.12 | WP_000885297.1 or SAG0046_RS116630 | -
D-mannonate hydrolyase | D-Mannonate → 2-Dehydro-3-deoxy-D-gluconate + H2O | cytosol | 4.2.1.8 | SAG0046_RS116635 or WP_000426042.1 | -
2-dehydro-3-deoxygluconokinase | 2-Dehydro-3-deoxy-D-gluconate + ATP → 2-Dehydro-3-deoxy-D-gluconate 6-phosphate + ADP + H+ | cytosol | 2.7.1.178, 2.7.1.45 | (SAG0046_RS116610 or SAG0046_RS111450) or SAG0046_RS120245 | -
2-deoxy-D-gluconate 3-dehydrogenase | 2-Dehydro-3-deoxy-D-gluconate + NAD+ ⇌ 2,5-Diketo-3-deoxy-D-gluconate + H+ + NADH | cytosol | - | SAG0046_RS111460 | -
L-ribulose-5-phosphate 3-epimerase | L-Ribulose 5-phosphate ⇌ L-Xylulose 5-phosphate | cytosol | 5.1.3.22, 5.-.-.- | 1154804.3.860_38.peg | -
L-ribulose-phosphate 4-epimerase | L-Ribulose 5-phosphate ⇌ D-xylulose 5-phosphate(2-) | cytosol | 5.1.3.4 | SAG0046_RS117295 or WP_001129982.1 | -
Rhamnulose-1-phosphate aldolase (xylulose-1-phosphate) | L-Xylulose 1-phosphate → Dihydroxyacetone phosphate + glycolaldehyde | cytosol | 4.1.2.19 | SAG0046_RS117350 | -
UDP galactose:undecaprenyl-phosphate galactose phosphotransferase | Undecaprenyl phosphate + UDP-D-galactose(2-) ⇌ alpha-D-Galactosyl-diphosphoundecaprenol + UMP | cytosol | - | SAG0046_RS113375 | -
UDP-glucose 4,6-hydro-lyase (UDP-4-dehydro-6-deoxy-D-glucose-forming) | UDPglucose ⇌ H2O + UDP-4-dehydro-6-deoxy-D-glucose | cytosol | - | WP_000426042.1 or SAG0046_RS116635 | -
xylose isomerase | aldehydo-D-xylose ⇌ D-xylulose | cytosol | 5.3.1.5 | SAG0046_RS112845 or QOR44_RS02235 | -

Genes: WP_001270884.1, SAG0046_RS119115, SAG0046_RS114400, SAG0046_RS120515, WP_001294263.1, SAG0046_RS116610, SAG0046_RS111450, SAG0046_RS120245, SAG0046_RS111460, WP_001238956.1, dhuD, WP_000240199.1, udk, SAG0046_RS116630, WP_000885297.1, SAG0046_RS116640, SAG0046_RS116635, WP_000426042.1, 1154804.3.860_38.peg, SAG0046_RS117295, WP_001129982.1, SAG0046_RS117350, SAG0046_RS113375, SAG0046_RS112845, QOR44_RS02235